Thiamine metabolism in Escherichia coli P0302293 3
Subsystem of AGORA2 Escherichia coli P0302293 3, a genome-scale metabolic model of Escherichia coli P0302293 3, version 2.01. It holds 14 reactions and 14 genes.

reaction | equation | compartment | EC | gene rule | PMID
AHMMPS: 4-amino-5-hydroxymethyl-2-methylpyrimidine synthetase | 5-amino-1-(5-phospho-D-ribosyl)imidazole + Water => 4-Amino-5-hydroxymethyl-2-methylpyrimidine + glycolaldehyde + 0.5 O2 + hydrogenphosphate | cytosol | - | ECP03022933_RS21815 | -
HMPK1: hydroxymethylpyrimidine kinase (ATP) | 4-Amino-5-hydroxymethyl-2-methylpyrimidine + ATP => 4-Amino-2-methyl-5-phosphomethylpyrimidine + ADP + proton | cytosol | 2.7.1.49 | ECP03022933_RS11220 | -
PMPK: phosphomethylpyrimidine kinase | 4-Amino-2-methyl-5-phosphomethylpyrimidine + ATP => 2-Methyl-4-amino-5-hydroxymethylpyrimidine diphosphate + ADP | cytosol | 2.7.4.7 | 1116074.3.2197_18.peg | -
TMPPP: thiamine-phosphate diphosphorylase | 2-Methyl-4-amino-5-hydroxymethylpyrimidine diphosphate + 4-Methyl-5-(2-phosphoethyl)-thiazole + proton => Diphosphate + Thiamin monophosphate | cytosol | 2.5.1.3 | ECP03022933_RS21810 | -
THMP: Thiamin Phosphatase | Water + Thiamin monophosphate => hydrogenphosphate + Thiamin | cytosol | 3.1.3.1, 3.1.3.100, 3.1.3.2 | - | -
TMK: thiamine kinase | ATP + Thiamin => ADP + proton + Thiamin monophosphate | cytosol | 2.7.1.89 | ECP03022933_RS05795 | -
TMPK: thiamine-phosphate kinase | ATP + Thiamin monophosphate => ADP + Thiamine diphosphate | cytosol | 2.7.4.16 | ECP03022933_RS02270 | -
TMPPP_1: Thiamine-phosphate diphosphorylase | 2-Methyl-4-amino-5-hydroxymethylpyrimidine diphosphate + 4-Methyl-5-[2-(phosphonooxy)ethyl]-1,3-thiazole-2-carboxylate + 2 proton <=> Carbon dioxide + Diphosphate + Thiamin monophosphate | cytosol | - | 1116074.3.4276_5.peg | -
AMPMS2: 4-amino-2-methyl-5-phosphomethylpyrimidine synthetase | 5-amino-1-(5-phospho-D-ribosyl)imidazole + Water + Nicotinamide adenine dinucleotide => 4-Amino-2-methyl-5-phosphomethylpyrimidine + 2 Formate + 3 proton + Nicotinamide adenine dinucleotide - reduced | cytosol | - | - | -
AMPMS3: 4-amino-2-methyl-5-phosphomethylpyrimidine synthetase | 5-amino-1-(5-phospho-D-ribosyl)imidazole + S-Adenosyl-L-methionine => 4-Amino-2-methyl-5-phosphomethylpyrimidine + carbon monoxide + 5-Deoxyadenosine + Formate + 2 proton + L-methionine | cytosol | - | 1116074.3.4277_16.peg | -
HETZK: hydroxyethylthiazole kinase | 4-Methyl-5-(2-hydroxyethyl)-thiazole + ATP => 4-Methyl-5-(2-phosphoethyl)-thiazole + ADP + proton | cytosol | 2.7.1.50 | ECP03022933_RS11225 | -
THII: tRNA uracil 4-sulfurtransferase | Adenylyl-[ThiS protein] + S-sulfanylcysteine-[IscS protein] + Nicotinamide adenine dinucleotide phosphate - reduced <=> AMP + HS-[IscS protein] + Nicotinamide adenine dinucleotide phosphate + Thiocarboxy-[ThiS protein] | cytosol | - | 1116074.3.451_21.peg | -
DXYTST: Thiazole synthase | 1-deoxy-D-xylulose 5-phosphate + Iminoglycine + Thiocarboxy-[ThiS protein] <=> 2-[(2R,5Z)-2-Carboxy-4-methylthiazol-5(2H)-ylidene]ethyl phosphate + 2 Water + proton + [ThiS protein] | cytosol | - | 1116074.3.4273.peg | -
THZPSN: thiazole phosphate synthesis | ATP + L-cysteine + 1-deoxy-D-xylulose 5-phosphate + L-tyrosine => 4-Hydroxy-benzyl alcohol + 4-Methyl-5-(2-phosphoethyl)-thiazole + L-alanine + AMP + Carbon dioxide + Water + proton + Diphosphate | cytosol | - | unknown genes and ECP03022933_RS21795 and ECP03022933_RS21805 and ECP03022933_RS21800 and unknown gene | -